One subsystem of SRR22360819_bin.13 (ParkinsonLab/Chicken_microbiome), a genome-scale metabolic model of an organism or community that the file does not name: 8 reactions and 2 genes.

1. Isocitrate:NADP+ oxidoreductase (decarboxylating), EC 1.1.1.42
   NADP + Isocitrate => CO2 + NADPH + 2-Oxoglutarate  (cytosol)
   Genes: k141_52209_8913_10106

2. acetyl-CoA:oxaloacetate C-acetyltransferase (thioester-hydrolysing), EC 2.3.3.3, 2.3.3.16, 2.3.3.1, 4.1.3.7
   H2O + Acetyl-CoA + Oxaloacetate => H+ + CoA + Citrate  (cytosol)
   Genes: k141_174212_24753_23407

3. Isocitrate:NADP+ oxidoreductase (decarboxylating), EC 1.1.1.42
   NADP + Isocitrate <=> H+ + NADPH + Oxalosuccinate  (cytosol)
   Genes: k141_52209_8913_10106

4. oxalosuccinate carboxy-lyase (2-oxoglutarate-forming), EC 1.1.1.42
   H+ + Oxalosuccinate => CO2 + 2-Oxoglutarate  (cytosol)
   Genes: k141_52209_8913_10106

5. Isocitrate:NADP+ oxidoreductase, EC 1.1.1.42
   NADP + D-threo-Isocitric acid <=> H+ + NADPH + Oxalosuccinate  (cytosol)
   Genes: k141_52209_8913_10106

6. Isocitrate:NADP+ oxidoreductase, EC 1.1.1.42
   NADP + D-erythro-Isocitric acid <=> H+ + NADPH + Oxalosuccinate  (cytosol)
   Genes: k141_52209_8913_10106

7. Isocitrate:NADP+ oxidoreductase (decarboxylating), EC 1.1.1.42
   NADP + D-threo-Isocitric acid => CO2 + NADPH + 2-Oxoglutarate  (cytosol)
   Genes: k141_52209_8913_10106

8. Isocitrate:NADP+ oxidoreductase (decarboxylating), EC 1.1.1.42
   NADP + D-erythro-Isocitric acid => CO2 + NADPH + 2-Oxoglutarate  (cytosol)
   Genes: k141_52209_8913_10106

Subsystem: TCA cycle V (2-oxoglutarate synthase)